Serinicoccus-marinus (paromita98/RECONSTRUCTION-OF-GENOME-SCALE-METABOLIC-MODEL): toluene degradation to 2-hydroxypentadienoate I (via o-cresol)
Organism: Serinicoccus marinus
6 reactions.

- O2 + Catechol -> H+ + 2-Hydroxymuconic semialdehyde in the cytosol. Catechol:oxygen 2,3-oxidoreductase(decyclizing) (EC 1.13.11.2), no gene assigned.
- O2 + 3-Methylcatechol -> H+ + 2-Hydroxy-6-oxo-hept-2,4-dienoate in the cytosol. 3-Methylcatechol:oxygen 2,3-oxidoreductase(decyclizing) (EC 1.13.11.2), no gene assigned.
- O2 + 4-Methylcatechol -> H+ + 2-Hydroxy-5-methyl-cis,cis-muconic semialdehyde in the cytosol. 4-Methylcatechol:oxygen 2,3-oxidoreductase(decyclizing) (EC 1.13.11.2), no gene assigned.
- O2 + 3-Vinylcatechol -> H+ + 2-Hydroxy-6-oxoocta-2,4,7-trienoate in the cytosol. rxn03704 (EC 1.13.11.2), no gene assigned.
- O2 + 4-Chlorocatechol -> H+ + 5-Chloro-2-hydroxymuconic semialdehyde in the cytosol. rxn03706 (EC 1.13.11.2), no gene assigned.
- H2O + O2 + 3-Sulfocatechol -> 2 H+ + Sulfite + 2-Hydroxymuconate in the cytosol. 2,3-dihydroxybenzenesulfonate 2,3-dioxygenase (EC 1.13.11.2), no gene assigned.